# Thiamine metabolism - Sphingobium sp. AntQ-1
KEGG pathway spag00730
Organism: Sphingobium sp. AntQ-1 (Prokaryotes > Bacteria > Alphaproteobacteria > Sphingobium)
The steps and any description are KEGG's general ones. This genome's genes are matched to them by orthology.
Only part of this genome's gene assignments is listed here.
Class: Metabolism > Metabolism of cofactors and vitamins

Thiamine biosynthesis, prokaryotes, AIR (+ DXP/tyrosine) => TMP/TPP (module M00127, partly present):
(1) Sulfur-carrier protein => Adenylyl-[sulfur-carrier protein]. Reaction R07459.
(2) Adenylyl-[sulfur-carrier protein] => Thiocarboxy-[sulfur-carrier protein]. Reaction R07461.
(3) New starting compound: L-Tyrosine => Iminoglycine. Reaction R10246.
(4) 1-Deoxy-D-xylulose 5-phosphate + Iminoglycine + Thiocarboxy-[sulfur-carrier protein] => 2-[(2R,5Z)-2-Carboxy-4-methylthiazol-5(2H)-ylidene]ethyl phosphate. 1-Deoxy-D-xylulose 5-phosphate + Iminoglycine + Thiocarboxy-[sulfur-carrier protein] <=> 2-[(2R,5Z)-2-Carboxy-4-methylthiazol-5(2H)-ylidene]ethyl phosphate + Sulfur-carrier protein + 2 H2O (R10247, EC 2.8.1.10). Catalysed by thiazole synthase: thiG (sphantq_02656).
(5) 2-[(2R,5Z)-2-Carboxy-4-methylthiazol-5(2H)-ylidene]ethyl phosphate => 2-(2-Carboxy-4-methylthiazol-5-yl)ethyl phosphate. Reaction R09977.
(6) New starting compound: Aminoimidazole ribotide => 4-Amino-2-methyl-5-(phosphooxymethyl)pyrimidine. Aminoimidazole ribotide + S-Adenosyl-L-methionine <=> 4-Amino-2-methyl-5-(phosphooxymethyl)pyrimidine + 5'-Deoxyadenosine + L-Methionine + Formate + CO (R03472, EC 4.1.99.17). Catalysed by phosphomethylpyrimidine synthase: thiC (sphantq_02108).
(7) 4-Amino-2-methyl-5-(phosphooxymethyl)pyrimidine => 4-Amino-5-hydroxymethyl-2-methylpyrimidine diphosphate. ATP + 4-Amino-2-methyl-5-(phosphooxymethyl)pyrimidine <=> ADP + 4-Amino-5-hydroxymethyl-2-methylpyrimidine diphosphate (R04509, EC 2.7.4.7). Catalysed by hydroxymethylpyrimidine/phosphomethylpyrimidine kinase: thiD (sphantq_02870).
(8) 4-Amino-5-hydroxymethyl-2-methylpyrimidine diphosphate + 2-(2-Carboxy-4-methylthiazol-5-yl)ethyl phosphate => Thiamin monophosphate. 4-Amino-5-hydroxymethyl-2-methylpyrimidine diphosphate + 2-(2-Carboxy-4-methylthiazol-5-yl)ethyl phosphate <=> Thiamin monophosphate + Diphosphate + CO2 (R10712, EC 2.5.1.3). Catalysed by thiamine-phosphate pyrophosphorylase: thiE_1 (sphantq_02046), thiE_2 (sphantq_03431).
(9) Thiamin monophosphate => Thiamin diphosphate. ATP + Thiamin monophosphate <=> ADP + Thiamin diphosphate (R00617, EC 2.7.4.16). Catalysed by thiamine-monophosphate kinase: thiL (sphantq_01852).

Thiamine salvage pathway, HMP/HET => TMP (module M00899, partly present):
(1) 5-(2-Hydroxyethyl)-4-methylthiazole => 4-Methyl-5-(2-phosphooxyethyl)thiazole. Reaction R04448.
(2) New starting compound: 4-Amino-5-hydroxymethyl-2-methylpyrimidine => 4-Amino-2-methyl-5-(phosphooxymethyl)pyrimidine. ATP + 4-Amino-5-hydroxymethyl-2-methylpyrimidine <=> ADP + 4-Amino-2-methyl-5-(phosphooxymethyl)pyrimidine (R03471, EC 2.7.1.49). Catalysed by hydroxymethylpyrimidine/phosphomethylpyrimidine kinase: thiD.
(3) 4-Amino-2-methyl-5-(phosphooxymethyl)pyrimidine => 4-Amino-5-hydroxymethyl-2-methylpyrimidine diphosphate. Reaction R04509 (thiD), as in step 7 of module M00127.
(4) 4-Amino-5-hydroxymethyl-2-methylpyrimidine diphosphate + 4-Methyl-5-(2-phosphooxyethyl)thiazole => Thiamin monophosphate. 4-Amino-5-hydroxymethyl-2-methylpyrimidine diphosphate + 4-Methyl-5-(2-phosphooxyethyl)thiazole <=> Diphosphate + Thiamin monophosphate (R03223, EC 2.5.1.3). Catalysed by thiamine-phosphate pyrophosphorylase: thiE_1, thiE_2.

Further reactions:
  Thiamin monophosphate => Thiamine. Thiamin monophosphate + H2O <=> Thiamine + Orthophosphate (R02135, EC 3.1.3.100). Catalysed by ribosome biogenesis GTPase / thiamine phosphate phosphatase: rsgA (sphantq_03379).
  Thiamin diphosphate => Thiamin monophosphate. Thiamin diphosphate + H2O <=> Thiamin monophosphate + Orthophosphate (R00615, EC 3.6.1.-). Catalysed by ribosome biogenesis GTPase / thiamine phosphate phosphatase: rsgA.
  Thiamin diphosphate => Thiamin triphosphate. Thiamin diphosphate + ADP <=> Thiamin triphosphate + AMP (R11319, EC 2.7.4.3). Catalysed by adenylate kinase: adk (sphantq_01553).
  D-Glyceraldehyde 3-phosphate + Pyruvate => 1-Deoxy-D-xylulose 5-phosphate. Pyruvate + D-Glyceraldehyde 3-phosphate <=> 1-Deoxy-D-xylulose 5-phosphate + CO2 (R05636, EC 2.2.1.7). Catalysed by 1-deoxy-D-xylulose-5-phosphate synthase: dxs_2 (sphantq_03112).
  [Enzyme]-cysteine + L-Cysteine => [Enzyme]-S-sulfanylcysteine. [Enzyme]-cysteine + L-Cysteine <=> [Enzyme]-S-sulfanylcysteine + L-Alanine (R07460, EC 2.8.1.7). Catalysed by cysteine desulfurase: iscS_1 (sphantq_00241), iscS_2 (sphantq_00242).
